# Degradation of aromatic compounds - Kwoniella botswanensis
KEGG pathway kbo01220
Organism: Kwoniella botswanensis (Eukaryotes > Fungi > Basidiomycetes > Tremellomycetes)
Genes are placed on KEGG's reference pathway by orthology. The organism may not use every step.
Only part of this genome's gene assignments is listed here.
Class: Pathway map

Reactions
- epsilon-Caprolactone => 6-Hydroxyhexanoic acid. epsilon-Caprolactone + H2O <=> 6-Hydroxyhexanoic acid (R03751, EC 3.1.1.17). Catalysed by gluconolactonase: L199_002935 (90013921), L199_003480 (90014464), L199_007622 (90018606).
- 6-Hydroxyhexanoic acid => Adipate semialdehyde. 6-Hydroxyhexanoic acid + NADP+ <=> Adipate semialdehyde + NADPH + H+ (R05231, EC 1.1.1.2). Catalysed by alcohol dehydrogenase (NADP+): L199_003272 (90014257), L199_003768 (90014752), L199_007400 (90018384).
- 1-Hydroxymethylnaphthalene => 1-Naphthaldehyde. 1-Hydroxymethylnaphthalene + NAD+ <=> 1-Naphthaldehyde + NADH + H+ (R06917, EC 1.1.1.1). Catalysed by S-(hydroxymethyl)glutathione dehydrogenase / alcohol dehydrogenase: L199_007897 (90018881).
- (2-Naphthyl)methanol => 2-Naphthaldehyde. (2-Naphthyl)methanol + NAD+ <=> 2-Naphthaldehyde + NADH + H+ (R06927, EC 1.1.1.1). Catalysed by S-(hydroxymethyl)glutathione dehydrogenase / alcohol dehydrogenase: L199_007897.
